One subsystem of I48 (AGStecher/OMM12-Resource), a genome-scale metabolic model of Bacteroides caecimuris: 4 reactions and 1 gene.

- L-Serine → Pyruvate + NH3 in the cytosol. L-serine ammonia-lyase (EC 4.3.1.17, 4.2.1.13), no gene assigned.
- NAD + CoA + 3-Methyl-2-oxobutanoate → CO2 + NADH + Isobutyryl-CoA in the cytosol. 3-methyl-2-oxobutanoate:NAD+ oxidoreductase (CoA-mehtylpropanoylating) (EC 1.2.1.25), encoded by QQR15812_1.
- NAD + CoA + 4MOP → CO2 + NADH + Isovaleryl-CoA in the cytosol. 4-methyl-2-oxopentanoate:NAD+ oxidoreductase (CoA-mehtylpropanoylating) (EC 1.2.1.25), encoded by QQR15812_1.
- NAD + CoA + 3MOP → CO2 + NADH + 2-Methylbutyryl-CoA in the cytosol. (S)-3-methyl-2-oxopentanoate:NAD+ 2-oxidoreductase (CoA-methylbutanoylating) (EC 1.2.1.25), encoded by QQR15812_1.

Subsystem: L-threonine degradation V